One subsystem of Model Exported from COBRA Toolbox (emilpaulitz/PCM), a genome-scale metabolic model of Arabidopsis thaliana: 3 reactions and 2 genes.

reaction | equation | compartment | EC | gene rule | PMID
omega-6 fatty acid desaturase, chloroplastic | O2, oxygen [chloroplast] + 2 H+, proton [chloroplast] + 2 Reduced ferredoxin [chloroplast] + [GP0401] PG(18:1(9Z)/16:1(3E)), prokaryotic [chloroplastMembrane] → 2 H2O, water [chloroplast] + 2 Oxidized ferredoxin [chloroplast] + [GP0401] PG(18:2(9Z,12Z)/16:1(3E)), prokaryotic [chloroplastMembrane] | several | 1.14.19.23 | LOC116252711 | -
phosphatidylglycerol-phosphate phosphatase | H2O, water [chloroplast] + [GP0501] PGP(18:1(9Z)/16:0), prokaryotic [chloroplastMembrane] → Orthophosphate [chloroplast] + [GP0401] PG(18:1(9Z)/16:0), prokaryotic [chloroplastMembrane] | several | 3.1.3.27 | - | -
sn-2 acyl-lipid omega-3 desaturase, chloroplastic | O2, oxygen [chloroplast] + 2 H+, proton [chloroplast] + 2 Reduced ferredoxin [chloroplast] + [GP0401] PG(18:2(9Z,12Z)/16:1(3E)), prokaryotic [chloroplastMembrane] → 2 H2O, water [chloroplast] + 2 Oxidized ferredoxin [chloroplast] + [GP0401] PG(18:3(9Z,12Z,15Z)/16:1(3E)), prokaryotic [chloroplastMembrane] | several | 1.14.19.35 | LOC116254277 | 15545277

Subsystem: phosphatidylglycerol synthesis, chloroplast